# Fatty acid metabolism - Prochlorococcus marinus subsp. pastoris CCMP1986
KEGG pathway pmm01212
Organism: Prochlorococcus marinus subsp. pastoris CCMP1986 (Prokaryotes > Bacteria > Cyanobacteriota > Prochlorococcus)
Genes are placed on KEGG's reference pathway by orthology. The organism may not use every step.
Class: Pathway map

## Fatty acid biosynthesis, elongation (module M00083, complete in this genome)
(1) Acetyl-[acyl-carrier protein] + Malonyl-[acyl-carrier protein] => Acetoacetyl-[acp]. Acetyl-[acyl-carrier protein] + Malonyl-[acyl-carrier protein] <=> Acetoacetyl-[acp] + CO2 + Acyl-carrier protein (R04355, EC 2.3.1.179). Catalysed by 3-oxoacyl-[acyl-carrier-protein] synthase II: fabF (PMM1609).
(2) Acetoacetyl-[acp] => (3R)-3-Hydroxybutanoyl-[acyl-carrier protein]. (3R)-3-Hydroxybutanoyl-[acyl-carrier protein] + NADP+ <=> Acetoacetyl-[acp] + NADPH + H+ (R04533, EC 1.1.1.100). Catalysed by 3-oxoacyl-[acyl-carrier protein] reductase: fabG (PMM0453).
(3) (3R)-3-Hydroxybutanoyl-[acyl-carrier protein] => But-2-enoyl-[acyl-carrier protein]. (3R)-3-Hydroxybutanoyl-[acyl-carrier protein] <=> But-2-enoyl-[acyl-carrier protein] + H2O (R04428, EC 4.2.1.59). Catalysed by 3-hydroxyacyl-[acyl-carrier-protein] dehydratase: PMM1336.
(4) But-2-enoyl-[acyl-carrier protein] => Butyryl-[acp]. Butyryl-[acp] + NAD+ <=> But-2-enoyl-[acyl-carrier protein] + NADH + H+ (R04429, EC 1.3.1.9). Catalysed by enoyl-[acyl-carrier protein] reductase I: fabI (PMM0282). Alternatively: Butyryl-[acp] + NADP+ <=> But-2-enoyl-[acyl-carrier protein] + NADPH + H+ (R04430, EC 1.3.1.10). Catalysed by enoyl-[acyl-carrier protein] reductase I: fabI.
(5) Butyryl-[acp] + Malonyl-[acyl-carrier protein] => 3-Oxohexanoyl-[acp]. Butyryl-[acp] + Malonyl-[acyl-carrier protein] <=> 3-Oxohexanoyl-[acp] + CO2 + Acyl-carrier protein (R04952, EC 2.3.1.179). Catalysed by 3-oxoacyl-[acyl-carrier-protein] synthase II: fabF.
(6) 3-Oxohexanoyl-[acp] => (3R)-3-Hydroxyhexanoyl-[acyl-carrier protein]. (3R)-3-Hydroxyhexanoyl-[acyl-carrier protein] + NADP+ <=> 3-Oxohexanoyl-[acp] + NADPH + H+ (R04953, EC 1.1.1.100). Catalysed by 3-oxoacyl-[acyl-carrier protein] reductase: fabG.
(7) (3R)-3-Hydroxyhexanoyl-[acyl-carrier protein] => trans-Hex-2-enoyl-[acp]. (3R)-3-Hydroxyhexanoyl-[acyl-carrier protein] <=> trans-Hex-2-enoyl-[acp] + H2O (R04954, EC 4.2.1.59). Catalysed by 3-hydroxyacyl-[acyl-carrier-protein] dehydratase: PMM1336.
(8) trans-Hex-2-enoyl-[acp] => Hexanoyl-[acp]. Hexanoyl-[acp] + NAD+ <=> trans-Hex-2-enoyl-[acp] + NADH + H+ (R04955, EC 1.3.1.9). Catalysed by enoyl-[acyl-carrier protein] reductase I: fabI. Alternatively: Hexanoyl-[acp] + NADP+ <=> trans-Hex-2-enoyl-[acp] + NADPH + H+ (R04956, EC 1.3.1.10). Catalysed by enoyl-[acyl-carrier protein] reductase I: fabI.
(9) Hexanoyl-[acp] + Malonyl-[acyl-carrier protein] => 3-Oxooctanoyl-[acp]. Hexanoyl-[acp] + Malonyl-[acyl-carrier protein] <=> 3-Oxooctanoyl-[acp] + CO2 + Acyl-carrier protein (R04957, EC 2.3.1.179). Catalysed by 3-oxoacyl-[acyl-carrier-protein] synthase II: fabF.
(10) 3-Oxooctanoyl-[acp] => (3R)-3-Hydroxyoctanoyl-[acyl-carrier protein]. (3R)-3-Hydroxyoctanoyl-[acyl-carrier protein] + NADP+ <=> 3-Oxooctanoyl-[acp] + NADPH + H+ (R04536, EC 1.1.1.100). Catalysed by 3-oxoacyl-[acyl-carrier protein] reductase: fabG.
(11) (3R)-3-Hydroxyoctanoyl-[acyl-carrier protein] => trans-Oct-2-enoyl-[acp]. (3R)-3-Hydroxyoctanoyl-[acyl-carrier protein] <=> trans-Oct-2-enoyl-[acp] + H2O (R04537, EC 4.2.1.59). Catalysed by 3-hydroxyacyl-[acyl-carrier-protein] dehydratase: PMM1336.
(12) trans-Oct-2-enoyl-[acp] => Octanoyl-[acp]. Octanoyl-[acp] + NAD+ <=> trans-Oct-2-enoyl-[acp] + NADH + H+ (R04958, EC 1.3.1.9). Catalysed by enoyl-[acyl-carrier protein] reductase I: fabI. Alternatively: Octanoyl-[acp] + NADP+ <=> trans-Oct-2-enoyl-[acp] + NADPH + H+ (R04959, EC 1.3.1.10). Catalysed by enoyl-[acyl-carrier protein] reductase I: fabI.
(13) Octanoyl-[acp] + Malonyl-[acyl-carrier protein] => 3-Oxodecanoyl-[acp]. Octanoyl-[acp] + Malonyl-[acyl-carrier protein] <=> 3-Oxodecanoyl-[acp] + CO2 + Acyl-carrier protein (R04960, EC 2.3.1.179). Catalysed by 3-oxoacyl-[acyl-carrier-protein] synthase II: fabF.
(14) 3-Oxodecanoyl-[acp] => (3R)-3-Hydroxydecanoyl-[acyl-carrier protein]. (3R)-3-Hydroxydecanoyl-[acyl-carrier protein] + NADP+ <=> 3-Oxodecanoyl-[acp] + NADPH (R04534, EC 1.1.1.100). Catalysed by 3-oxoacyl-[acyl-carrier protein] reductase: fabG.
(15) (3R)-3-Hydroxydecanoyl-[acyl-carrier protein] => trans-Dec-2-enoyl-[acp]. (3R)-3-Hydroxydecanoyl-[acyl-carrier protein] <=> trans-Dec-2-enoyl-[acp] + H2O (R04535, EC 4.2.1.59). Catalysed by 3-hydroxyacyl-[acyl-carrier-protein] dehydratase: PMM1336.
(16) trans-Dec-2-enoyl-[acp] => Decanoyl-[acp]. Decanoyl-[acp] + NAD+ <=> trans-Dec-2-enoyl-[acp] + NADH + H+ (R04961, EC 1.3.1.9). Catalysed by enoyl-[acyl-carrier protein] reductase I: fabI. Alternatively: Decanoyl-[acp] + NADP+ <=> trans-Dec-2-enoyl-[acp] + NADPH + H+ (R04962, EC 1.3.1.10). Catalysed by enoyl-[acyl-carrier protein] reductase I: fabI.
(17) Decanoyl-[acp] + Malonyl-[acyl-carrier protein] => 3-Oxododecanoyl-[acp]. Decanoyl-[acp] + Malonyl-[acyl-carrier protein] <=> 3-Oxododecanoyl-[acp] + CO2 + Acyl-carrier protein (R04963, EC 2.3.1.179). Catalysed by 3-oxoacyl-[acyl-carrier-protein] synthase II: fabF.
(18) 3-Oxododecanoyl-[acp] => (3R)-3-Hydroxydodecanoyl-[acyl-carrier protein]. (3R)-3-Hydroxydodecanoyl-[acyl-carrier protein] + NADP+ <=> 3-Oxododecanoyl-[acp] + NADPH + H+ (R04964, EC 1.1.1.100). Catalysed by 3-oxoacyl-[acyl-carrier protein] reductase: fabG.
(19) (3R)-3-Hydroxydodecanoyl-[acyl-carrier protein] => trans-Dodec-2-enoyl-[acp]. (3R)-3-Hydroxydodecanoyl-[acyl-carrier protein] <=> trans-Dodec-2-enoyl-[acp] + H2O (R04965, EC 4.2.1.59). Catalysed by 3-hydroxyacyl-[acyl-carrier-protein] dehydratase: PMM1336.
(20) trans-Dodec-2-enoyl-[acp] => Dodecanoyl-[acyl-carrier protein]. Dodecanoyl-[acyl-carrier protein] + NAD+ <=> trans-Dodec-2-enoyl-[acp] + NADH + H+ (R04724, EC 1.3.1.9). Catalysed by enoyl-[acyl-carrier protein] reductase I: fabI. Alternatively: Dodecanoyl-[acyl-carrier protein] + NADP+ <=> trans-Dodec-2-enoyl-[acp] + NADPH + H+ (R04725, EC 1.3.1.10). Catalysed by enoyl-[acyl-carrier protein] reductase I: fabI.
(21) Dodecanoyl-[acyl-carrier protein] + Malonyl-[acyl-carrier protein] => 3-Oxotetradecanoyl-[acp]. Dodecanoyl-[acyl-carrier protein] + Malonyl-[acyl-carrier protein] <=> 3-Oxotetradecanoyl-[acp] + CO2 + Acyl-carrier protein (R04726, EC 2.3.1.179). Catalysed by 3-oxoacyl-[acyl-carrier-protein] synthase II: fabF.
(22) 3-Oxotetradecanoyl-[acp] => (3R)-3-Hydroxytetradecanoyl-[acyl-carrier protein]. (3R)-3-Hydroxytetradecanoyl-[acyl-carrier protein] + NADP+ <=> 3-Oxotetradecanoyl-[acp] + NADPH + H+ (R04566, EC 1.1.1.100). Catalysed by 3-oxoacyl-[acyl-carrier protein] reductase: fabG.
(23) (3R)-3-Hydroxytetradecanoyl-[acyl-carrier protein] => trans-Tetradec-2-enoyl-[acp]. (3R)-3-Hydroxytetradecanoyl-[acyl-carrier protein] <=> trans-Tetradec-2-enoyl-[acp] + H2O (R04568, EC 4.2.1.59). Catalysed by 3-hydroxyacyl-[acyl-carrier-protein] dehydratase: PMM1336.
(24) trans-Tetradec-2-enoyl-[acp] => Tetradecanoyl-[acp]. Tetradecanoyl-[acp] + NAD+ <=> trans-Tetradec-2-enoyl-[acp] + NADH + H+ (R04966, EC 1.3.1.9). Catalysed by enoyl-[acyl-carrier protein] reductase I: fabI. Alternatively: Tetradecanoyl-[acp] + NADP+ <=> trans-Tetradec-2-enoyl-[acp] + NADPH + H+ (R04967, EC 1.3.1.10). Catalysed by enoyl-[acyl-carrier protein] reductase I: fabI.
(25) Tetradecanoyl-[acp] + Malonyl-[acyl-carrier protein] => 3-Oxohexadecanoyl-[acp]. Tetradecanoyl-[acp] + Malonyl-[acyl-carrier protein] <=> 3-Oxohexadecanoyl-[acp] + CO2 + Acyl-carrier protein (R04968, EC 2.3.1.179). Catalysed by 3-oxoacyl-[acyl-carrier-protein] synthase II: fabF.
(26) 3-Oxohexadecanoyl-[acp] => (3R)-3-Hydroxypalmitoyl-[acyl-carrier protein]. (3R)-3-Hydroxypalmitoyl-[acyl-carrier protein] + NADP+ <=> 3-Oxohexadecanoyl-[acp] + NADPH + H+ (R04543, EC 1.1.1.100). Catalysed by 3-oxoacyl-[acyl-carrier protein] reductase: fabG.
(27) (3R)-3-Hydroxypalmitoyl-[acyl-carrier protein] => trans-Hexadec-2-enoyl-[acp]. (3R)-3-Hydroxypalmitoyl-[acyl-carrier protein] <=> trans-Hexadec-2-enoyl-[acp] + H2O (R04544, EC 4.2.1.59). Catalysed by 3-hydroxyacyl-[acyl-carrier-protein] dehydratase: PMM1336.
(28) trans-Hexadec-2-enoyl-[acp] => Hexadecanoyl-[acp]. Hexadecanoyl-[acp] + NAD+ <=> trans-Hexadec-2-enoyl-[acp] + NADH + H+ (R04969, EC 1.3.1.9). Catalysed by enoyl-[acyl-carrier protein] reductase I: fabI. Alternatively: Hexadecanoyl-[acp] + NADP+ <=> trans-Hexadec-2-enoyl-[acp] + NADPH + H+ (R04970, EC 1.3.1.10). Catalysed by enoyl-[acyl-carrier protein] reductase I: fabI.

## Fatty acid biosynthesis, initiation (module M00082, complete in this genome)
(1) Acetyl-CoA => Malonyl-CoA. ATP + Acetyl-CoA + HCO3- <=> ADP + Orthophosphate + Malonyl-CoA (R00742, EC 6.4.1.2). Catalysed by acetyl-CoA carboxylase, biotin carboxylase subunit: accC (PMM0060); acetyl-CoA carboxylase carboxyl transferase subunit alpha: accA (PMM0534); acetyl-CoA carboxylase carboxyl transferase subunit beta: accD (PMM0784); acetyl-CoA carboxylase biotin carboxyl carrier protein: accB (PMM0027).
(2) Malonyl-CoA => Malonyl-[acyl-carrier protein]. Malonyl-CoA + Acyl-carrier protein <=> CoA + Malonyl-[acyl-carrier protein] (R01626, EC 2.3.1.39). Catalysed by [acyl-carrier-protein] S-malonyltransferase: fabD (PMM0137).
(3) From the substrate of step 1: Acetyl-CoA => Acetyl-[acyl-carrier protein]. Reaction R01624. No gene is listed for this step.
(4) Acetyl-[acyl-carrier protein] + Malonyl-[acyl-carrier protein] => Acetoacetyl-[acp]. Reaction R04355 (fabF), as in step 1 of module M00083.
  Alternative to steps 3-4: Acetyl-CoA + Malonyl-[acyl-carrier protein] => Acetoacetyl-[acp]. Acetyl-CoA + Malonyl-[acyl-carrier protein] <=> Acetoacetyl-[acp] + CoA + CO2 (R10707, EC 2.3.1.180). Catalysed by 3-oxoacyl-[acyl-carrier-protein] synthase III: fabH (PMM0136).

## Further reactions
  Hexadecanoic acid => Palmitoyl-CoA. ATP + Hexadecanoic acid + CoA <=> AMP + Palmitoyl-CoA + Diphosphate (R01280, EC 6.2.1.3). Catalysed by long-chain-fatty-acid---CoA ligase: fadD (PMM0402).
  Hexadecanoyl-[acp] => 3-Oxostearoyl-[acp]. Hexadecanoyl-[acp] + Malonyl-[acyl-carrier protein] <=> 3-Oxostearoyl-[acp] + Acyl-carrier protein + CO2 (R07762, EC 2.3.1.179). Catalysed by 3-oxoacyl-[acyl-carrier-protein] synthase II: fabF.
  3-Oxostearoyl-[acp] => (3R)-3-Hydroxyoctadecanoyl-[acyl-carrier protein]. 3-Oxostearoyl-[acp] + NADPH + H+ <=> (3R)-3-Hydroxyoctadecanoyl-[acyl-carrier protein] + NADP+ (R07763, EC 1.1.1.100). Catalysed by 3-oxoacyl-[acyl-carrier protein] reductase: fabG.
  (3R)-3-Hydroxyoctadecanoyl-[acyl-carrier protein] => (2E)-Octadecenoyl-[acp]. (3R)-3-Hydroxyoctadecanoyl-[acyl-carrier protein] <=> (2E)-Octadecenoyl-[acp] + H2O (R07764, EC 2.3.1.-, 4.2.1.-). Catalysed by 3-hydroxyacyl-[acyl-carrier-protein] dehydratase: PMM1336.
  (2E)-Octadecenoyl-[acp] => Octadecanoyl-[acyl-carrier protein]. (2E)-Octadecenoyl-[acp] + NADH + H+ <=> Octadecanoyl-[acyl-carrier protein] + NAD+ (R07765, EC 1.3.1.9). Catalysed by enoyl-[acyl-carrier protein] reductase I: fabI.

## Modules complete in this genome
  beta-Oxidation, acyl-CoA synthesis (M00086)
  Fatty acid biosynthesis, initiation (M00082)
  Fatty acid biosynthesis, elongation (M00083)
